One subsystem of Path2Models BMID000000142602, a genome-scale metabolic model of Pantoea ananatis PA13: 1 reaction and 4 genes.
The model assigns no subsystems; reactions are grouped by the KEGG pathway of their KEGG reaction, so a group may be only a fragment of its pathway. Arrows are two-way because the pipeline did not curate directions.

reaction | equation | compartment | EC | gene rule | PMID
Acetyl-CoA:carbon-dioxide ligase (ADP-forming) | H(+) + malonyl-CoA(5-) + ADP + phosphate ⇌ acetyl-CoA(4-) + ATP + bicarbonate | intracellular | 6.4.1.2 | accC or accB or accD or accA | -

Subsystem: Aflatoxin biosynthesis